Phosphatidylcholine Biosynthesis PC(22:0/18:3(6Z,9Z,12Z)) (SMP0131157)

Organism: Mus musculus
Category: Metabolite Pathway / Metabolic

Summary:
Phosphatidylcholines (PC) are a class of phospholipids that incorporate a phosphocholine headgroup into a diacylglycerol backbone. They are the most abundant phospholipid in eukaryotic cell membranes and has both structural and signalling roles. In eukaryotes, there exist two phosphatidylcholine biosynthesis pathways: the Kennedy pathway and the methylation pathway. The Kennedy pathway begins with the direct phosphorylation of free choline into phosphocholine followed by conversion into CDP-choline and subsequently phosphatidylcholine. It is the major synthesis route in animals. The methylation pathway involves the 3 successive methylations of phosphatidylethanolamine to form phosphatidylcholine. The first reaction of the Kennedy pathway involves the cytosol-localized enzyme choline/ethanolamine kinase catalyzing the conversion of choline into phosphocholine. Second, choline-phosphate cytidylyltransferase, localized to the endoplasmic reticulum membrane, catalyzes the conversion of phosphocholine to CDP-choline. Last, choline/ethanolaminephosphotransferase catalyzes phosphatidylcholine biosynthesis from CDP-choline. It requires either magnesium or manganese ions as cofactors. A parallel Kennedy pathway forms phosphatidylethanolamine from ethanolamine - the only difference being a different enzyme, ethanolamine-phosphate cytidylyltransferase, catalyzing the second step. Phosphatidylethanolamine is also synthesized from phosphatidylserine in the mitochondrial membrane by phosphatidylserine decarboxylase. Phosphatidylethanolamine funnels into the methylation pathway in which phosphatidylethanolamine N-methyltransferase (PEMT) then catalyzes three sequential N-methylation steps to convert phosphatidylethanolamine to phosphatidylcholine. PEMT uses S-adenosyl-L-methionine as a methyl donor.

Reactions among these elements:
1. Ethanolamine + Adenosine triphosphate => O-Phosphoethanolamine + Adenosine diphosphate + Hydrogen Ion; enzyme: Choline/ethanolamine kinase (Chka)
2. Cytidine triphosphate + O-Phosphoethanolamine => Pyrophosphate + CDP-ethanolamine; enzyme: Ethanolamine-phosphate cytidylyltransferase (Pcyt2)
3. CDP-ethanolamine + DG(22:0/18:3(6Z,9Z,12Z)/0:0) => Cytidine monophosphate + PE(22:0/18:3(6Z,9Z,12Z)); enzyme: Choline/ethanolaminephosphotransferase
4. S-Adenosylmethionine + PE(22:0/18:3(6Z,9Z,12Z)) => S-Adenosylhomocysteine + PE-NMe(22:0/18:3(6Z,9Z,12Z)); enzyme: Phosphatidylethanolamine N-methyltransferase
5. PE-NMe(22:0/18:3(6Z,9Z,12Z)) + S-Adenosylmethionine => PE-NMe2(22:0/18:3(6Z,9Z,12Z)) + S-Adenosylhomocysteine; enzyme: Phosphatidylethanolamine N-methyltransferase
6. S-Adenosylmethionine + PE-NMe2(22:0/18:3(6Z,9Z,12Z)) => S-Adenosylhomocysteine + PC(22:0/18:3(6Z,9Z,12Z)); enzyme: Phosphatidylethanolamine N-methyltransferase
7. Choline + Adenosine triphosphate => Phosphorylcholine + Adenosine diphosphate; enzyme: Choline/ethanolamine kinase (Chka)
8. Phosphorylcholine + Cytidine triphosphate + Hydrogen Ion => CDP-Choline + Pyrophosphate; enzyme: Choline-phosphate cytidylyltransferase (Pcyt1a)
9. CDP-Choline + DG(22:0/18:3(6Z,9Z,12Z)/0:0) => Cytidine monophosphate + Hydrogen Ion + PC(22:0/18:3(6Z,9Z,12Z)); enzyme: Choline/ethanolaminephosphotransferase
10. PS(22:0/18:3(6Z,9Z,12Z)) => PE(22:0/18:3(6Z,9Z,12Z)) + Carbon dioxide; enzyme: Phosphatidylserine decarboxylase

Proteins:
Ethanolamine-phosphate cytidylyltransferase (Pcyt2, Q922E4); Phosphatidylethanolamine N-methyltransferase (Pemt, Q61907); Phosphatidylethanolamine N-methyltransferase (Pemt, Q8R0I1); Choline-phosphate cytidylyltransferase; Choline/ethanolamine kinase; Choline/EthanolaminePhosphoTransferase

Genes in the diagram:
Chka, Cept1

Metabolites:
Adenosine diphosphate; Adenosine triphosphate; Carbon dioxide; CDP-Choline; CDP-ethanolamine; Choline; Cytidine monophosphate; Cytidine triphosphate; DG(22:0/18:3(6Z,9Z,12Z)/0:0); Ethanolamine; Hydrogen Ion; O-Phosphoethanolamine; PC(22:0/18:3(6Z,9Z,12Z)); PE(22:0/18:3(6Z,9Z,12Z)); PE-NMe(22:0/18:3(6Z,9Z,12Z)); PE-NMe2(22:0/18:3(6Z,9Z,12Z)); Phosphorylcholine; PS(22:0/18:3(6Z,9Z,12Z)); Pyrophosphate; S-Adenosylhomocysteine; S-Adenosylmethionine

References:
PMID 8307580, PMID 7918629, PMID 9148929, PMID 15489334, PMID 21183079, PMID 9714798, PMID 10706593, PMID 19468303